Fatty acid oxidation in Escherichia coli KTE19
Subsystem of AGORA2 Escherichia coli KTE19, a genome-scale metabolic model of Escherichia coli KTE19, version 2.01. It holds 21 reactions and 24 genes.

1. acetyl-CoA C-acyltransferase (butanoyl-CoA) (r) (ACACT2r), EC 2.3.1.16
   Acetyl-CoA + Butanoyl-CoA <-> 3-Oxohexanoyl-CoA + Coenzyme A  (cytosol)
   Genes: (WP_000531976.1 or WP_000438707.1 or WE5_RS06140 or WE5_RS14265 or WE5_RS13710) or (WE5_RS14265 or WE5_RS13710 or WP_016233383.1 or WP_000656017.1 or WE5_RS06140 or WE5_RS11170)
   MetaNetX MNXR343

2. acetyl-CoA C-acyltransferase (hexanoyl-CoA) (r) (ACACT3r), EC 2.3.1.16
   Acetyl-CoA + Hexanoyl-CoA (n-C6:0CoA) <-> 3-Oxooctanoyl-CoA + Coenzyme A  (cytosol)
   Genes: WP_000531976.1 or WP_000438707.1 or WE5_RS06140 or WE5_RS14265 or WE5_RS13710
   MetaNetX MNXR344

3. acetyl-CoA C-acyltransferase (octanoyl-CoA) (r) (ACACT4r), EC 2.3.1.16
   Acetyl-CoA + Octanoyl-CoA (n-C8:0CoA) <-> 3-Oxodecanoyl-CoA + Coenzyme A  (cytosol)
   Genes: WE5_RS06140 or WP_000531976.1 or WP_000438707.1 or WE5_RS13710 or WE5_RS14265
   MetaNetX MNXR345

4. acetyl-CoA C-acyltransferase (decanoyl-CoA) (r) (ACACT5r), EC 2.3.1.16
   Acetyl-CoA + Decanoyl-CoA (n-C10:0CoA) <-> 3-Oxododecanoyl-CoA + Coenzyme A  (cytosol)
   Genes: WE5_RS13710 or WE5_RS14265 or WE5_RS06140 or WP_000438707.1 or WP_000531976.1
   MetaNetX MNXR346

5. acetyl-CoA C-acyltransferase (dodecanoyl-CoA) (r) (ACACT6r), EC 2.3.1.16
   Acetyl-CoA + Dodecanoyl-CoA (n-C12:0CoA) <-> 3-Oxotetradecanoyl-CoA + Coenzyme A  (cytosol)
   Genes: WE5_RS06140 or WP_000531976.1 or WP_000438707.1 or WE5_RS13710 or WE5_RS14265
   MetaNetX MNXR347

6. acetyl-CoA C-acyltransferase (tetradecanoyl-CoA) (r) (ACACT7r), EC 2.3.1.16
   Acetyl-CoA + Tetradecanoyl-CoA (n-C14:0CoA) <-> 3-oxopalmitoyl-CoA(4-) + Coenzyme A  (cytosol)
   Genes: WP_000531976.1 or WP_000438707.1 or WE5_RS06140 or WE5_RS14265 or WE5_RS13710
   MetaNetX MNXR348

7. O-Acylcarnitine acylhydrolase (ACAH)
   Water + O-Acylcarnitine <-> R total + L-Carnitine + proton  (cytosol)
   Genes: WE5_RS22685 or WP_000815414.1

8. crotonobetainyl-CoA: carnitine CoA transferase (CRNCBCT), EC 2.8.3.21
   L-Carnitine + crotonobetainyl-CoA <-> L-Carnitinyl-CoA + crotonobetaine  (cytosol)
   Genes: WE5_RS03170
   MetaNetX MNXR94174

9. Butyrobetainyl-CoA conversion to crotonobetainyl-CoA (BBTCOAOX)
   gamma-butyrobetainyl-CoA + Nicotinamide adenine dinucleotide <-> crotonobetainyl-CoA + proton + Nicotinamide adenine dinucleotide - reduced  (cytosol)

10. Acylcoa Hydrolase, Cis, Cis-11, 14-Eicosadienoyl Coenzyme A (CE4843HYDc)
   cis,cis-11,14-eicosadienoyl-CoA + Water -> Coenzyme A + Cis,Cis-11,14-Eicosadienoic Acid + proton  (cytosol)
   Genes: WE5_RS14615 or WP_016233894.1 or WE5_RS01470

11. (13Z,16Z)-Docosadi-13,16-enoyl-CoA hydrolase (DCOAH)
   (13Z,16Z)-Docosadi-13,16-enoyl-CoA + Water <-> Coenzyme A + 13,16-Docosadienoic acid + 2 proton  (cytosol)
   Genes: WE5_RS01470 or WP_016233894.1 or WE5_RS14615

12. fatty-acyl-ACP hydrolase (FA80ACPHi), EC 3.1.2.21
   Water + Octanoyl-ACP (n-C8:0ACP) -> acyl carrier protein + proton + octanoate (n-C8:0)  (cytosol)
   Genes: WE5_RS01470 or WE5_RS14615 or WP_016233894.1
   MetaNetX MNXR82687

13. Acetyl Coenzyme A Acp Transacylase (ACOATA), EC 2.3.1.38
   acyl carrier protein + Acetyl-CoA <-> Acetyl-ACP + Coenzyme A  (cytosol)
   Genes: WE5_RS20765 and WE5_RS20785
   MetaNetX MNXR35617

14. fatty-acyl-ACP hydrolase (FAACPH)
   Decanoyl-ACP (n-C10:0ACP) + Water <-> acyl carrier protein + caprate + proton  (cytosol)
   Genes: WP_016233894.1 or WE5_RS14615 or WE5_RS01470

15. Malonyl Coenzyme A-Acp Transacylase (MCOATA), EC 2.3.1.85
   acyl carrier protein + Malonyl-CoA <-> Coenzyme A + Malonyl-[acyl-carrier protein]  (cytosol)
   Genes: WP_000191379.1 or WE5_RS20780
   MetaNetX MNXR35619

16. (3S)-3-Hydroxyacyl-CoA:NAD+ oxidoreductase (HACLCOAOR)
   (S)-3-Hydroxyacyl-CoA + Nicotinamide adenine dinucleotide <-> 3-Oxoacyl-CoA + proton + Nicotinamide adenine dinucleotide - reduced  (cytosol)
   Genes: WE5_RS13715 or WE5_RS06135

17. Palmitoyl Coenzyme A Hydrolase (HMR_0366), EC 3.1.2.2
   clupanodonyl CoA + Water -> clupanodonic acid + Coenzyme A + proton  (cytosol)
   Genes: WP_016233894.1 or WE5_RS14615 or WE5_RS01470

18. Palmitoyl Coenzyme A Hydrolase (HMR_0382), EC 3.1.2.2
   11Z,14Z,17Z-Eicosatrienoyl Coenzyme A + Water -> 11,14,17-Eicosatrienoic acid + Coenzyme A + proton  (cytosol)
   Genes: WE5_RS01470 or WP_016233894.1 or WE5_RS14615

19. Palmitoyl Coenzyme A Hydrolase (HMR_0414), EC 3.1.2.2
   adrenyl coenzyme A + Water -> adrenic acid + Coenzyme A + proton  (cytosol)
   Genes: WE5_RS01470 or WP_016233894.1 or WE5_RS14615

20. Palmitoyl-CoA:retinol O-acyltransferase (PCOAAT)
   O2 + Palmitoyl-CoA (n-C16:0CoA) + All-trans-Retinol -> Retinyl Palmitate + Coenzyme A + Water  (cytosol)
   Genes: WP_000086709.1 or WE5_RS13925

21. (5-Glutamyl)-Peptide:Amino-Acid 5-Glutamyltransferase Arachidonic Acid Metabolism (r0641), EC 3.4.19.14
   Water + leukotriene C4(2-) <-> L-glutamate + Leukotriene D4  (cytosol)
   Genes: WP_000513800.1 or WP_016233778.1
   MetaNetX MNXR100134

Genes: WP_000531976.1, WP_000438707.1, WE5_RS06140, WE5_RS14265, WE5_RS13710, WP_016233383.1, WP_000656017.1, WE5_RS11170, WE5_RS22685, WP_000815414.1, WE5_RS20765, WE5_RS20785, WE5_RS14615, WP_016233894.1, WE5_RS01470, WE5_RS03170, WE5_RS13715, WE5_RS06135, WP_000191379.1, WE5_RS20780, WP_000086709.1, WE5_RS13925, WP_000513800.1, WP_016233778.1